A KEGG organism pathway
Organism: Aeromonas sp. ASNIH3 (Prokaryotes > Bacteria > other Gammaproteobacteria > Aeromonas)
Projected from a reference pathway through KEGG orthologs, so not all of it need apply to this organism.

Reaction sequence 1:
(1) L-Glutamine => Carbamoyl phosphate. 2 ATP + L-Glutamine + HCO3- + H2O <=> 2 ADP + Orthophosphate + L-Glutamate + Carbamoyl phosphate (R00575, EC 6.3.5.5). Catalysed by carbamoyl-phosphate synthase large subunit: carB (C2U39_13425); carbamoyl-phosphate synthase small subunit: C2U39_13430.
(2) Carbamoyl phosphate => N-Carbamoyl-L-aspartate. Carbamoyl phosphate + L-Aspartate <=> Orthophosphate + N-Carbamoyl-L-aspartate (R01397, EC 2.1.3.2). Catalysed by aspartate carbamoyltransferase catalytic subunit: C2U39_20505; aspartate carbamoyltransferase regulatory subunit: C2U39_20510.
(3) N-Carbamoyl-L-aspartate <=> (S)-Dihydroorotate. (S)-Dihydroorotate + H2O <=> N-Carbamoyl-L-aspartate (R01993, EC 3.5.2.3). Catalysed by dihydroorotase: C2U39_02250, C2U39_08355.
(4) (S)-Dihydroorotate <=> Orotate. (S)-Dihydroorotate + Quinone <=> Orotate + Hydroquinone (R01868, EC 1.3.5.2). Catalysed by dihydroorotate dehydrogenase: C2U39_11050.
(5) Orotate + 5-Phospho-alpha-D-ribose 1-diphosphate <=> Orotidine 5'-phosphate. Orotidine 5'-phosphate + Diphosphate <=> Orotate + 5-Phospho-alpha-D-ribose 1-diphosphate (R01870, EC 2.4.2.10). Catalysed by orotate phosphoribosyltransferase: C2U39_21000.
(6) Orotidine 5'-phosphate => UMP. Orotidine 5'-phosphate <=> UMP + CO2 (R00965, EC 4.1.1.23). Catalysed by orotidine-5'-phosphate decarboxylase: C2U39_12380.

Reaction sequence 2:
(1) UDP => dUDP. dUDP + Thioredoxin disulfide + H2O <=> Thioredoxin + UDP (R02018, EC 1.17.4.1). Catalysed by ribonucleoside-diphosphate reductase alpha chain: C2U39_11525, C2U39_18100; ribonucleoside-diphosphate reductase beta chain: C2U39_11530.
(2) dUDP <=> dUTP. ATP + dUDP <=> ADP + dUTP (R02331, EC 2.7.4.6). Catalysed by nucleoside-diphosphate kinase: C2U39_12655.
(3) dUTP => dUMP. dUTP + H2O <=> dUMP + Diphosphate (R02100, EC 3.6.1.23). Catalysed by dUTP diphosphatase: C2U39_21080.
(4) dUMP => dTMP. dUMP + 5,10-Methylenetetrahydrofolate <=> Dihydrofolate + dTMP (R02101, EC 2.1.1.45). Catalysed by thymidylate synthase: C2U39_19205.
(5) dTMP => dTDP. ATP + dTMP <=> ADP + dTDP (R02094, EC 2.7.4.9). Catalysed by dTMP kinase: C2U39_10950.
(6) dTDP <=> dTTP. ATP + dTDP <=> ADP + dTTP (R02093, EC 2.7.4.6). Catalysed by nucleoside-diphosphate kinase: C2U39_12655.

Reaction sequence 3:
(1) UMP <=> UDP. ATP + UMP <=> ADP + UDP (R00158, EC 2.7.4.22). Catalysed by uridylate kinase: C2U39_16575.
(2) UDP <=> UTP. ATP + UDP <=> ADP + UTP (R00156, EC 2.7.4.6). Catalysed by nucleoside-diphosphate kinase: C2U39_12655.
(3) UTP => CTP. ATP + UTP + Ammonia <=> ADP + Orthophosphate + CTP (R00571, EC 6.3.4.2). Catalysed by CTP synthase: pyrG (C2U39_03720). Alternatively: ATP + UTP + L-Glutamine + H2O <=> ADP + Orthophosphate + CTP + L-Glutamate (R00573, EC 6.3.4.2). Catalysed by CTP synthase: pyrG.
(4) CTP <=> CDP. ATP + CDP <=> ADP + CTP (R00570, EC 2.7.4.6). Catalysed by nucleoside-diphosphate kinase: C2U39_12655.

Reaction sequence 4:
(1) ADP => dADP. dADP + Thioredoxin disulfide + H2O <=> Thioredoxin + ADP (R02017, EC 1.17.4.1). Catalysed by ribonucleoside-diphosphate reductase alpha chain: C2U39_11525, C2U39_18100; ribonucleoside-diphosphate reductase beta chain: C2U39_11530.
(2) dADP => dATP. ATP + dADP <=> ADP + dATP (R01137, EC 2.7.4.6). Catalysed by nucleoside-diphosphate kinase: C2U39_12655.
(3) New starting compound: GDP => dGDP. dGDP + Thioredoxin disulfide + H2O <=> GDP + Thioredoxin (R02019, EC 1.17.4.1). Catalysed by ribonucleoside-diphosphate reductase alpha chain: C2U39_11525, C2U39_18100; ribonucleoside-diphosphate reductase beta chain: C2U39_11530.
(4) dGDP => dGTP. ATP + dGDP <=> ADP + dGTP (R01857, EC 2.7.4.6). Catalysed by nucleoside-diphosphate kinase: C2U39_12655.
(5) New starting compound: CDP => dCDP. dCDP + Thioredoxin disulfide + H2O <=> Thioredoxin + CDP (R02024, EC 1.17.4.1). Catalysed by ribonucleoside-diphosphate reductase alpha chain: C2U39_11525, C2U39_18100; ribonucleoside-diphosphate reductase beta chain: C2U39_11530.
(6) dCDP <=> dCTP. ATP + dCDP <=> ADP + dCTP (R02326, EC 2.7.4.6). Catalysed by nucleoside-diphosphate kinase: C2U39_12655.
(7) New starting compound: UDP => dUDP. Reaction R02018 (C2U39_11525, C2U39_18100, C2U39_11530), as in step 1 of reaction sequence 2.
(8) dUDP <=> dUTP. Reaction R02331 (C2U39_12655), as in step 2 of reaction sequence 2.

Further reactions:
- (Z)-3-Ureidoacrylate peracid => (Z)-3-Peroxyaminoacrylate. (Z)-3-Ureidoacrylate peracid + H2O <=> (Z)-3-Peroxyaminoacrylate + Carbamate (R09947, EC 3.5.1.110). Catalysed by ureidoacrylate peracid hydrolase: C2U39_05570.
- 3-Oxopropanoate => 3-Hydroxypropanoate. 3-Hydroxypropanoate + NADP+ <=> 3-Oxopropanoate + NADPH + H+ (R09289, EC 1.1.1.-). Catalysed by 3-hydroxy acid dehydrogenase / malonic semialdehyde reductase: C2U39_01655.
- Uracil => UMP. UMP + Diphosphate <=> Uracil + 5-Phospho-alpha-D-ribose 1-diphosphate (R00966, EC 2.4.2.9). Catalysed by uracil phosphoribosyltransferase: C2U39_14145.
- UMP => Uridine. UMP + H2O <=> Uridine + Orthophosphate (R00963, EC 3.1.3.5, 3.1.3.-). Catalysed by 5'-nucleotidase: C2U39_09325; 5'-nucleotidase: C2U39_12970; 5'/3'-nucleotidase: C2U39_03750; pyrimidine 5'-nucleotidase: C2U39_11770.
- Uridine => UMP. ATP + Uridine <=> ADP + UMP (R00964, EC 2.7.1.48). Catalysed by uridine kinase: C2U39_10830.
- Uracil <=> Pseudouridine 5'-phosphate. Uracil + D-Ribose 5-phosphate <=> Pseudouridine 5'-phosphate + H2O (R01055, EC 4.2.1.70). Catalysed by pseudouridylate synthase: C2U39_04935.
- UMP => Uracil. UMP + H2O <=> Uracil + D-Ribose 5-phosphate (R12955, EC 3.2.2.10). Catalysed by pyrimidine/purine-5'-nucleotide nucleosidase: C2U39_16690.
- Uridine => UMP. UTP + Uridine <=> UDP + UMP (R00967). Catalysed by uridine kinase: C2U39_10830.
- Uridine => UMP. GTP + Uridine <=> GDP + UMP (R00968, EC 2.7.1.48). Catalysed by uridine kinase: C2U39_10830.
- Uridine => UMP. ITP + Uridine <=> IDP + UMP (R00970). Catalysed by uridine kinase: C2U39_10830.
- Uridine => Uracil. Uridine + H2O <=> Uracil + D-Ribose (R01080, EC 3.2.2.3, 3.2.2.8). Catalysed by pyrimidine-specific ribonucleoside hydrolase: C2U39_06890.
- Uridine <=> Uracil. Uridine + Orthophosphate <=> Uracil + alpha-D-Ribose 1-phosphate (R01876, EC 2.4.2.2, 2.4.2.3). Catalysed by uridine phosphorylase: C2U39_06880; purine/pyrimidine-nucleoside phosphorylase: C2U39_10415.
- Uridine => UMP. dGTP + Uridine <=> dGDP + UMP (R01880). Catalysed by uridine kinase: C2U39_10830.
- Uridine => UMP. dTTP + Uridine <=> dTDP + UMP (R02097). Catalysed by uridine kinase: C2U39_10830.
- Uridine => UMP. dCTP + Uridine <=> dCDP + UMP (R02327). Catalysed by uridine kinase: C2U39_10830.
- Uridine => UMP. dUTP + Uridine <=> dUDP + UMP (R02332). Catalysed by uridine kinase: C2U39_10830.
- dUMP => dUDP. ATP + dUMP <=> ADP + dUDP (R02098, EC 2.7.4.9). Catalysed by dTMP kinase: C2U39_10950.
- dUMP => Deoxyuridine. dUMP + H2O <=> Deoxyuridine + Orthophosphate (R02102, EC 3.1.3.5, 3.1.3.89, 3.1.3.-). Catalysed by 5'-nucleotidase: C2U39_09325; 5'-nucleotidase: C2U39_12970; 5'/3'-nucleotidase: C2U39_03750; 5'-deoxynucleotidase: C2U39_09800; pyrimidine 5'-nucleotidase: C2U39_11770.
- Deoxyuridine => dUMP. ATP + Deoxyuridine <=> ADP + dUMP (R02099, EC 2.7.1.21). Catalysed by thymidine kinase: C2U39_12335.
- Deoxyuridine <=> Uracil. Deoxyuridine + Orthophosphate <=> Uracil + 2-Deoxy-D-ribose 1-phosphate (R02484, EC 2.4.2.3, 2.4.2.4). Catalysed by uridine phosphorylase: C2U39_06880; thymidine phosphorylase: deoA (C2U39_19550).
- dTMP => Thymidine. dTMP + H2O <=> Thymidine + Orthophosphate (R01569, EC 3.1.3.5, 3.1.3.89, 3.1.3.-). Catalysed by 5'-nucleotidase: C2U39_09325; 5'-nucleotidase: C2U39_12970; 5'/3'-nucleotidase: C2U39_03750; 5'-deoxynucleotidase: C2U39_09800; pyrimidine 5'-nucleotidase: C2U39_11770.
- Thymidine => dTMP. ATP + Thymidine <=> ADP + dTMP (R01567, EC 2.7.1.21). Catalysed by thymidine kinase: C2U39_12335.
- dTMP => Thymine. dTMP + H2O <=> Thymine + 2-Deoxy-D-ribose 1-phosphate (R12956, EC 3.2.2.10). Catalysed by pyrimidine/purine-5'-nucleotide nucleosidase: C2U39_16690.
- Thymidine <=> Thymine + 2-Deoxy-D-ribose 1-phosphate. Thymidine + Orthophosphate <=> Thymine + 2-Deoxy-D-ribose 1-phosphate (R01570, EC 2.4.2.2, 2.4.2.4). Catalysed by thymidine phosphorylase: deoA; purine/pyrimidine-nucleoside phosphorylase: C2U39_10415.
- dTTP => dTMP. dTTP + H2O <=> dTMP + Diphosphate (R11323, EC 3.6.1.9, 3.6.1.-). Catalysed by nucleoside triphosphate diphosphatase: C2U39_03715; nucleoside triphosphate pyrophosphatase: C2U39_01280.
- Ureidoacrylate => Aminoacrylate + Carbamate. Ureidoacrylate + H2O <=> Aminoacrylate + Carbamate (R09980, EC 3.5.1.110). Catalysed by ureidoacrylate peracid hydrolase: C2U39_05570.
- UTP => UMP. UTP + H2O <=> UMP + Diphosphate (R00662, EC 3.6.1.9, 3.6.1.-). Catalysed by nucleoside triphosphate diphosphatase: C2U39_03715; nucleoside triphosphate pyrophosphatase: C2U39_01280; UTP pyrophosphatase: C2U39_09315.
- UTP => dUTP. UTP + Formate <=> dUTP + CO2 + H2O (R11635, EC 1.1.98.6). Catalysed by ribonucleoside-triphosphate reductase (formate): C2U39_16335.
- CTP => CMP. CTP + H2O <=> CMP + Diphosphate (R00515, EC 3.6.1.9, 3.6.1.-). Catalysed by nucleoside triphosphate diphosphatase: C2U39_03715; nucleoside triphosphate pyrophosphatase: C2U39_01280.
- CMP => Cytosine. CMP + H2O <=> Cytosine + D-Ribose 5-phosphate (R00510, EC 3.2.2.10). Catalysed by pyrimidine/purine-5'-nucleotide nucleosidase: C2U39_16690.
- Cytosine => Uracil. Cytosine + H2O <=> Uracil + Ammonia (R00974, EC 3.5.4.1). Catalysed by cytosine/creatinine deaminase: C2U39_21745.
- Cytosine <=> Cytidine. Cytidine + Orthophosphate <=> Cytosine + alpha-D-Ribose 1-phosphate (R02296, EC 2.4.2.2). Catalysed by purine/pyrimidine-nucleoside phosphorylase: C2U39_10415.
- Cytidine => CMP. ATP + Cytidine <=> ADP + CMP (R00513, EC 2.7.1.48). Catalysed by uridine kinase: C2U39_10830.
- CMP => Cytidine. CMP + H2O <=> Cytidine + Orthophosphate (R00511, EC 3.1.3.5, 3.1.3.-). Catalysed by 5'-nucleotidase: C2U39_09325; 5'-nucleotidase: C2U39_12970; 5'/3'-nucleotidase: C2U39_03750; pyrimidine 5'-nucleotidase: C2U39_11770.
- Cytidine => CMP. UTP + Cytidine <=> UDP + CMP (R00516). Catalysed by uridine kinase: C2U39_10830.
- CMP <=> CDP. ATP + CMP <=> ADP + CDP (R00512, EC 2.7.4.25). Catalysed by CMP/dCMP kinase: C2U39_12405.
- dCMP => Deoxycytidine. dCMP + H2O <=> Deoxycytidine + Orthophosphate (R01664, EC 3.1.3.5, 3.1.3.89, 3.1.3.-). Catalysed by 5'-nucleotidase: C2U39_09325; 5'-nucleotidase: C2U39_12970; 5'/3'-nucleotidase: C2U39_03750; 5'-deoxynucleotidase: C2U39_09800; pyrimidine 5'-nucleotidase: C2U39_11770.
- dCMP <=> dCDP. ATP + dCMP <=> ADP + dCDP (R01665, EC 2.7.4.25). Catalysed by CMP/dCMP kinase: C2U39_12405.
- 2'-Deoxy-5-hydroxymethylcytidine-5'-diphosphate => 2'-Deoxy-5-hydroxymethylcytidine-5'-triphosphate. 2'-Deoxy-5-hydroxymethylcytidine-5'-diphosphate + ATP <=> 2'-Deoxy-5-hydroxymethylcytidine-5'-triphosphate + ADP (R00139, EC 2.7.4.6). Catalysed by nucleoside-diphosphate kinase: C2U39_12655.
- Deoxycytidine => Deoxyuridine. Deoxycytidine + H2O <=> Deoxyuridine + Ammonia (R02485, EC 3.5.4.5). Catalysed by cytidine deaminase: C2U39_09225.
- dCTP => dUTP. dCTP + H2O <=> dUTP + Ammonia (R02325, EC 3.5.4.13). Catalysed by dCTP deaminase: C2U39_10835.
- Cytidine => CMP. GTP + Cytidine <=> GDP + CMP (R00517, EC 2.7.1.48). Catalysed by uridine kinase: C2U39_10830.
- Cytidine => CMP. dATP + Cytidine <=> dADP + CMP (R01548). Catalysed by uridine kinase: C2U39_10830.
- Cytidine => Uridine. Cytidine + H2O <=> Uridine + Ammonia (R01878, EC 3.5.4.5). Catalysed by cytidine deaminase: C2U39_09225.
- Cytidine => CMP. dGTP + Cytidine <=> dGDP + CMP (R02091). Catalysed by uridine kinase: C2U39_10830.
- Cytidine => Cytosine. Cytidine + H2O <=> Cytosine + D-Ribose (R02137, EC 3.2.2.8). Catalysed by pyrimidine-specific ribonucleoside hydrolase: C2U39_06890.
- Cytidine => CMP. dCTP + Cytidine <=> dCDP + CMP (R02371). Catalysed by uridine kinase: C2U39_10830.
- Cytidine => CMP. dUTP + Cytidine <=> dUDP + CMP (R02372). Catalysed by uridine kinase: C2U39_10830.
- CTP => dCTP. CTP + Formate <=> dCTP + CO2 + H2O (R11636, EC 1.1.98.6). Catalysed by ribonucleoside-triphosphate reductase (formate): C2U39_16335.
- 5-Methylcytosine => Thymine. 5-Methylcytosine + H2O <=> Thymine + Ammonia (R01411, EC 3.5.4.1). Catalysed by cytosine/creatinine deaminase: C2U39_21745.
- Pseudouridine => Pseudouridine 5'-phosphate. ATP + Pseudouridine <=> ADP + Pseudouridine 5'-phosphate (R03315, EC 2.7.1.83). Catalysed by pseudouridine kinase: C2U39_04930.
- 2',3'-Cyclic UMP => 3'-UMP. 2',3'-Cyclic UMP + H2O <=> 3'-UMP (R03538, EC 3.1.4.16). Catalysed by 2',3'-cyclic-nucleotide 2'-phosphodiesterase / 3'-nucleotidase: C2U39_01880.
- 3'-UMP => Uridine. 3'-UMP + H2O <=> Uridine + Orthophosphate (R01877, EC 3.1.3.6). Catalysed by 2',3'-cyclic-nucleotide 2'-phosphodiesterase / 3'-nucleotidase: C2U39_01880; 5'/3'-nucleotidase: C2U39_03750.
- 2',3'-Cyclic CMP => 3'-CMP. 2',3'-Cyclic CMP + H2O <=> 3'-CMP (R03929, EC 3.1.4.16). Catalysed by 2',3'-cyclic-nucleotide 2'-phosphodiesterase / 3'-nucleotidase: C2U39_01880.
- 3'-CMP => Cytidine. 3'-CMP + H2O <=> Cytidine + Orthophosphate (R02370, EC 3.1.3.6). Catalysed by 2',3'-cyclic-nucleotide 2'-phosphodiesterase / 3'-nucleotidase: C2U39_01880; 5'/3'-nucleotidase: C2U39_03750.

This pathway is Pyrimidine metabolism - Aeromonas sp. ASNIH3.
KEGG pathway aea00240
Class: Metabolism > Nucleotide metabolism

Modules complete in this genome:
- De novo pyrimidine biosynthesis, glutamine (+ PRPP) => UMP (M00051)
- Pyrimidine ribonucleotide biosynthesis, UMP => UDP/UTP,CDP/CTP (M00052)
- Deoxyribonucleotide biosynthesis, ADP/GDP/CDP/UDP => dATP/dGTP/dCTP/dUTP (M00053)
- Pyrimidine deoxyribonucleotide biosynthesis, UDP => dTTP (M00938)
